PHAs Metabolism in an organism or community that the file does not name
Subsystem of SRR9220335.asm1 (Gibbons-Lab/2021_microbiome_course_data), a genome-scale metabolic model of an organism or community that the file does not name. It holds 92 reactions and 3 genes.
The model file names no subsystems; reactions are grouped by the subsystem or pathway that their identifiers have in BiGG, VMH, KEGG or MetaCyc, so a group may be only a fragment of its pathway.

- (R)-3-Hydroxyoctanoyl-[acyl-carrier protein] + CoA <-> Acyl carrier protein + (R)-Hydroxyoctanoyl-CoA in the cytosol. 3 Hydroxyacyl ACPCoA Transacylase, no gene assigned. MetaNetX MNXR94875.
- (R)-Hydroxyoctanoyl-CoA + H2O -> 3 hydroxyoctanoic acid + CoA + H+ in the cytosol. R hydroxy acyl CoA thioesterase  C80, encoded by k141_66_40.
- 3 hydroxyoctanoic acid + ATP + CoA -> (R)-Hydroxyoctanoyl-CoA + AMP + Diphosphate in the cytosol. R 3 Hydroxyacid Acyl CoA Synthetase  C80, encoded by k141_169_158.
- 3-Oxooctanoyl-CoA + H+ + NADPH <-> (R)-Hydroxyoctanoyl-CoA + NADP+ in the cytosol. 3R  3 Hydroxyacyl CoANADP oxidoreductase (EC 1.1.1.36), encoded by k141_254_68. MetaNetX MNXR104024.
- ATP + (R)-3-Hydroxybutanoate + CoA -> (R)-3-Hydroxybutyryl-CoA + AMP + Diphosphate in the cytosol. R 3 Hydroxyacid Acyl CoA Synthetase  C40, encoded by k141_169_158.
- 3 Hydroxy 4 acetylthiobutanyl CoA + H2O -> 3 Hydroxy 4 acetylthiobutanoic acid + CoA + H+ in the cytosol. 3 Hydroxy 4 Acetylthiobutanoyl CoA Hydrolase, encoded by k141_66_40.
- 3-Oxodecanoyl-CoA + H+ + NADPH <-> (R)-Hydroxydecanoyl-CoA + NADP+ in the cytosol. 3R  3 Hydroxyacyl CoANADP oxidoreductase (EC 1.1.1.36), encoded by k141_254_68. MetaNetX MNXR104020.
- (R)-Hydroxydecanoyl-CoA <-> Trans-Dec-2-enoyl-CoA + H2O in the cytosol. 3 hydroxyacyl Coa dehydratase   3R  3 hydroxydecanoyl CoA, no gene assigned.
- (R)-Hydroxydecanoyl-CoA + H2O -> 3 hydroxydecanoic acid + CoA + H+ in the cytosol. R hydroxy acyl CoA thioesterase  C100, encoded by k141_66_40.
- 3 hydroxydecanoic acid + ATP + CoA -> (R)-Hydroxydecanoyl-CoA + AMP + Diphosphate in the cytosol. R 3 Hydroxyacid Acyl CoA Synthetase  C100, encoded by k141_169_158.
- 3 oxo 4Z decenoyl CoA + H+ + NADPH <-> 3 Hydroxy 4Z decenoyl CoA + NADP+ in the cytosol. 3R  3 Hydroxyacyl CoANADP oxidoreductase, encoded by k141_254_68.
- 3 Hydroxy 4Z decenoyl CoA <-> 2 trans 4 cis decadienoyl CoA + H2O in the cytosol. 3 hydroxyacyl Coa dehydratase   R  3 hydroxy  4Z  decenyl CoA, no gene assigned.
- 3 Hydroxy 4Z decenoyl CoA + H2O -> 3 Hydroxy 4Z decenic acid + CoA + H+ in the cytosol. R hydroxy phenyl acyl CoA thioesterase  C101, encoded by k141_66_40.
- 3 Hydroxy 4Z decenic acid + ATP + CoA -> 3 Hydroxy 4Z decenoyl CoA + AMP + Diphosphate in the cytosol. R 3 Hydroxyacid Acyl CoA Synthetase  C101, encoded by k141_169_158.
- 3-Oxododecanoyl-CoA + H+ + NADPH <-> (R)-3-Hydroxydodecanoyl-CoA + NADP+ in the cytosol. R  Hydroxyacyl CoANADP oxidoreductase, encoded by k141_254_68. Rhea 45848, 45849; MetaNetX MNXR104021.
- (R)-3-Hydroxydodecanoyl-CoA <-> Trans-Dodec-2-enoyl-CoA + H2O in the cytosol. 3 hydroxyacyl Coa dehydratase   3R  3 hydroxydodecanoyl CoA, no gene assigned.
- (R)-3-Hydroxydodecanoyl-CoA + H2O -> 3 Hydroxydodecanoic acid + CoA + H+ in the cytosol. R hydroxy acyl CoA thioesterase  C120, encoded by k141_66_40.
- 3 Hydroxydodecanoic acid + ATP + CoA -> (R)-3-Hydroxydodecanoyl-CoA + AMP + Diphosphate in the cytosol. R 3 Hydroxyacid Acyl CoA Synthetase  C120, encoded by k141_169_158.
- 3 oxo 5Z dodedecenyl CoA + H+ + NADPH <-> (R)-Hydroxydodecanoyl-5-en-CoA + NADP+ in the cytosol. R  Hydroxyacyl CoANADP oxidoreductase, encoded by k141_254_68.
- (R)-Hydroxydodecanoyl-5-en-CoA <-> Trans cis dodedeca 2 5 dienoyl CoA + H2O in the cytosol. 3 hydroxyacyl Coa dehydratase   3R  3 hydroxy  5Z  dodedecenyl CoA, no gene assigned.
- (R)-Hydroxydodecanoyl-5-en-CoA + H2O -> 3 Hydroxydodecanoic 5 en acid + CoA + H+ in the cytosol. R hydroxy acyl CoA thioesterase  C121, encoded by k141_66_40.
- 3 Hydroxydodecanoic 5 en acid + ATP + CoA -> (R)-Hydroxydodecanoyl-5-en-CoA + AMP + Diphosphate in the cytosol. R 3 Hydroxyacid Acyl CoA Synthetase  C121, encoded by k141_169_158.
- 3 oxo 6Z dodedecenyl CoA + H+ + NADPH <-> 3 hydroxy 6Z dodedecenyl CoA + NADP+ in the cytosol. R  Hydroxyacyl CoANADP oxidoreductase, encoded by k141_254_68.
- 3 hydroxy 6Z dodedecenyl CoA <-> Trans cis dodedec 2 6 dienoyl CoA + H2O in the cytosol. 3 hydroxyacyl Coa dehydratase   R  3 hydroxy  6Z  dodedecenyl CoA, no gene assigned.
- 3 hydroxy 6Z dodedecenyl CoA + H2O -> 3 Hydroxydodecanoic 6 en acid + CoA + H+ in the cytosol. R hydroxy acyl CoA thioesterase  C121d6, encoded by k141_66_40.
- 3 Hydroxydodecanoic 6 en acid + ATP + CoA -> 3 hydroxy 6Z dodedecenyl CoA + AMP + Diphosphate in the cytosol. R 3 Hydroxyacid Acyl CoA Synthetase  C121d6, encoded by k141_169_158.
- 3-Oxotetradecanoyl-CoA + H+ + NADPH <-> (R)-3-hydroxytetradecanoyl-coa + NADP+ in the cytosol. 3R  3 Hydroxyacyl CoANADP oxidoreductase (EC 1.1.1.36), encoded by k141_254_68. MetaNetX MNXR104022.
- (R)-3-hydroxytetradecanoyl-coa <-> H2O + Trans-Tetradec-2-enoyl-CoA in the cytosol. 3 hydroxyacyl Coa dehydratase   3R  3 hydroxytetradecanoyl CoA, no gene assigned.
- (R)-3-hydroxytetradecanoyl-coa + H2O -> 3 Hydroxytetradecanoic acid + CoA + H+ in the cytosol. R hydroxy acyl CoA thioesterase  C140, encoded by k141_66_40.
- 3 Hydroxytetradecanoic acid + ATP + CoA -> (R)-3-hydroxytetradecanoyl-coa + AMP + Diphosphate in the cytosol. R 3 Hydroxyacid Acyl CoA Synthetase  C140, encoded by k141_169_158.
- 3 oxo 5Z tetradecenyl CoA + H+ + NADPH <-> 3 hydroxy 5Z tetradecenyl CoA + NADP+ in the cytosol. R  Hydroxyacyl CoANADP oxidoreductase, encoded by k141_254_68.
- 3 hydroxy 5Z tetradecenyl CoA <-> H2O + Trans cis tetradeca 2 5 dienoyl CoA in the cytosol. 3 hydroxyacyl Coa dehydratase   3R  3 hydroxy  5Z  tetradecenyl CoA, no gene assigned.
- 3 hydroxy 5Z tetradecenyl CoA + H2O -> 3 hydroxy 5Z tetradecenic acid + CoA + H+ in the cytosol. R hydroxy acyl CoA thioesterase  C141, encoded by k141_66_40.
- 3 hydroxy 5Z tetradecenic acid + ATP + CoA -> 3 hydroxy 5Z tetradecenyl CoA + AMP + Diphosphate in the cytosol. R 3 Hydroxyacid Acyl CoA Synthetase  C141, encoded by k141_169_158.
- 3 oxo 7Z tetradecenyl CoA + H+ + NADPH <-> (R)-3-hydroxy-cis-myristol-7-eoyl-CoA + NADP+ in the cytosol. R  Hydroxyacyl CoANADP oxidoreductase, encoded by k141_254_68.
- (R)-3-hydroxy-cis-myristol-7-eoyl-CoA <-> H2O + Trans cis tetradeca 2 7 dienoyl CoA in the cytosol. 3 hydroxyacyl Coa dehydratase   3R  3 hydroxy  7Z  tetradecenyl CoA, no gene assigned.
- (R)-3-hydroxy-cis-myristol-7-eoyl-CoA + H2O -> 3 hydroxy cis myristol 7 en + CoA + H+ in the cytosol. R hydroxy acyl CoA thioesterase  C141, encoded by k141_66_40.
- 3 hydroxy cis myristol 7 en + ATP + CoA -> (R)-3-hydroxy-cis-myristol-7-eoyl-CoA + AMP + Diphosphate in the cytosol. R 3 Hydroxyacid Acyl CoA Synthetase  C141, encoded by k141_169_158.
- 3 oxo 5Z 8Z tetradec dienyl CoA + H+ + NADPH <-> 3 hydroxy 5Z 8Z tetradecedienyl CoA + NADP+ in the cytosol. R  Hydroxyacyl CoANADP oxidoreductase, encoded by k141_254_68.
- 3 hydroxy 5Z 8Z tetradecedienyl CoA <-> H2O + Trans cis cis tetradec 2 5 8 trienoyl CoA in the cytosol. 3 hydroxyacyl Coa dehydratase   3R  3 hydroxy 5Z 8Z  tetradecedienyl CoA, no gene assigned.
- 3 hydroxy 5Z 8Z tetradecedienyl CoA + H2O -> 3 hydroxy 5Z 8Z tetradecedienic acid + CoA + H+ in the cytosol. R hydroxy acyl CoA thioesterase  C142, encoded by k141_66_40.
- 3 hydroxy 5Z 8Z tetradecedienic acid + ATP + CoA -> 3 hydroxy 5Z 8Z tetradecedienyl CoA + AMP + Diphosphate in the cytosol. R 3 Hydroxyacid Acyl CoA Synthetase  C142, encoded by k141_169_158.
- 3-Oxohexanoyl-CoA + H+ + NADPH <-> (R)-Hydroxyhexanoyl-CoA + NADP+ in the cytosol. 3R  3 Hydroxyacyl CoANADP oxidoreductase (EC 1.1.1.36), encoded by k141_254_68. MetaNetX MNXR104023.
- (R)-Hydroxyhexanoyl-CoA <-> H2O + Trans-Hex-2-enoyl-CoA in the cytosol. 3 hydroxyacyl Coa dehydratase   3R  3 hydroxyhexanoyl CoA, no gene assigned.
- (R)-Hydroxyhexanoyl-CoA + H2O -> 3 hydroxyhexanoic acid + CoA + H+ in the cytosol. R hydroxy acyl CoA thioesterase  C60, encoded by k141_66_40.
- 3 hydroxyhexanoic acid + ATP + CoA -> (R)-Hydroxyhexanoyl-CoA + AMP + Diphosphate in the cytosol. R 3 Hydroxyacid Acyl CoA Synthetase  C60, encoded by k141_169_158.
- 3 oxoheptanoyl CoA + H+ + NADPH <-> 3 Hydroxyheptanoyl CoA + NADP+ in the cytosol. 3R  3 Hydroxyacyl CoANADP oxidoreductase, encoded by k141_254_68.
- 3 Hydroxyheptanoyl CoA <-> H2O + Hep 2 enoyl CoA in the cytosol. 3 hydroxyacyl Coa dehydratase   3R  3 hydroxyheptanoyl CoA, no gene assigned.
- 3 Hydroxyheptanoyl CoA + H2O -> 3 hydroxyheptanoic acid + CoA + H+ in the cytosol. R hydroxy acyl CoA thioesterase  C70, encoded by k141_66_40.
- 3 hydroxyheptanoic acid + ATP + CoA -> 3 Hydroxyheptanoyl CoA + AMP + Diphosphate in the cytosol. R 3 Hydroxyacid Acyl CoA Synthetase  C70, encoded by k141_169_158.
- 3 Oxononanoyl CoA + H+ + NADPH <-> 3 Hydroxynonanoyl CoA + NADP+ in the cytosol. 3R  3 Hydroxyacyl CoANADP oxidoreductase, encoded by k141_254_68.
- 3 Hydroxynonanoyl CoA <-> H2O + Nona 2 enoyl CoA in the cytosol. 3 hydroxyacyl Coa dehydratase   3R  3 hydroxynonanoyl CoA, no gene assigned.
- 3 Hydroxynonanoyl CoA + H2O -> 3 hydroxynonanoic acid + CoA + H+ in the cytosol. R hydroxy acyl CoA thioesterase  C90, encoded by k141_66_40.
- 3 hydroxynonanoic acid + ATP + CoA -> 3 Hydroxynonanoyl CoA + AMP + Diphosphate in the cytosol. R 3 Hydroxyacid Acyl CoA Synthetase  C90, encoded by k141_169_158.
- 3 Oxophenyldecanoyl CoA + H+ + NADPH <-> 3 Hydroxyphenyldecanoyl CoA + NADP+ in the cytosol. R  Hydroxyacyl CoANADP oxidoreductase, encoded by k141_254_68.
- 3 Hydroxyphenyldecanoyl CoA <-> H2O + Phenyl deca 2 enoyl CoA in the cytosol. 3 hydroxyacyl Coa dehydratase   3R  3 hydroxyphenyldecanoyl CoA, no gene assigned.
- 3 Hydroxyphenyldecanoyl CoA + H2O -> 3 Hydroxy 10 phenyldecanoic acid + CoA + H+ in the cytosol. R hydroxy phenyl acyl CoA thioesterase  Phenyl C100, encoded by k141_66_40.
- 3 Hydroxy 10 phenyldecanoic acid + ATP + CoA -> 3 Hydroxyphenyldecanoyl CoA + AMP + Diphosphate in the cytosol. R 3 Hydroxyacid Acyl CoA Synthetase  Phenyl C100, encoded by k141_169_158.
- 3 Oxophenylbutanoyl CoA + H+ + NADPH <-> 3 Hydroxyphenylbutanoyl CoA + NADP+ in the cytosol. R  Hydroxyacyl CoANADP oxidoreductase, encoded by k141_254_68.
- 3 Hydroxyphenylbutanoyl CoA <-> H2O + 4 Phenyl but 2 enoyl CoA in the cytosol. 3 hydroxyacyl Coa dehydratase   3R  3 hydroxyphenylbutanoyl CoA, no gene assigned.
- 3 Hydroxyphenylbutanoyl CoA + H2O -> 3 Hydroxyphenylbutanoic acid + CoA + H+ in the cytosol. R hydroxy phenyl acyl CoA thioesterase  Phenyl C40, encoded by k141_66_40.
- 3 Hydroxyphenylbutanoic acid + ATP + CoA -> 3 Hydroxyphenylbutanoyl CoA + AMP + Diphosphate in the cytosol. R 3 Hydroxyacid Acyl CoA Synthetase  Phenyl C40, encoded by k141_169_158.
- 3 Oxophenylpentanoyl CoA + H+ + NADPH <-> 3 Hydroxyphenylpentanoyl CoA + NADP+ in the cytosol. R  Hydroxyacyl CoANADP oxidoreductase, encoded by k141_254_68.
- 3 Hydroxyphenylpentanoyl CoA <-> H2O + Phenyl pent 2 enoyl CoA in the cytosol. 3 hydroxyacyl Coa dehydratase   3R  3 hydroxyphenylpentanoyl CoA, no gene assigned.
- 3 Hydroxyphenylpentanoyl CoA + H2O -> 3 Hydroxy 5 phenylpentanoic acic + CoA + H+ in the cytosol. R hydroxy phenyl acyl CoA thioesterase  Phenyl C50, encoded by k141_66_40.
- 3 Hydroxy 5 phenylpentanoic acic + ATP + CoA -> 3 Hydroxyphenylpentanoyl CoA + AMP + Diphosphate in the cytosol. R 3 Hydroxyacid Acyl CoA Synthetase  Phenyl C50, encoded by k141_169_158.
- 3 Oxophenylhexanoyl CoA + H+ + NADPH <-> 3 Hydroxyphenylhexanoyl CoA + NADP+ in the cytosol. R  Hydroxyacyl CoANADP oxidoreductase, encoded by k141_254_68.
- 3 Hydroxyphenylhexanoyl CoA <-> H2O + Phenyl hexa 2 enoyl CoA in the cytosol. 3 hydroxyacyl Coa dehydratase   3R  3 hydroxyphenylhexanoyl CoA, no gene assigned.
- 3 Hydroxyphenylhexanoyl CoA + H2O -> 3 Hydroxy 6 phenylhexanoic acid + CoA + H+ in the cytosol. R hydroxy phenyl acyl CoA thioesterase  Phenyl C60, encoded by k141_66_40.
- 3 Hydroxy 6 phenylhexanoic acid + ATP + CoA -> 3 Hydroxyphenylhexanoyl CoA + AMP + Diphosphate in the cytosol. R 3 Hydroxyacid Acyl CoA Synthetase  Phenyl C60, encoded by k141_169_158.
- 3 Oxophenylheptanoyl CoA + H+ + NADPH <-> 3 Hydroxyphenylheptanoyl CoA + NADP+ in the cytosol. R  Hydroxyacyl CoANADP oxidoreductase, encoded by k141_254_68.
- 3 Hydroxyphenylheptanoyl CoA <-> H2O + Phenyl hepta 2 enoyl CoA in the cytosol. 3 hydroxyacyl Coa dehydratase   3R  3 hydroxyphenylheptanoyl CoA, no gene assigned.
- 3 Hydroxyphenylheptanoyl CoA + H2O -> 3 Hydroxy 7 phenylheptanoic acid + CoA + H+ in the cytosol. R hydroxy phenyl acyl CoA thioesterase  Phenyl C70, encoded by k141_66_40.
- 3 Hydroxy 7 phenylheptanoic acid + ATP + CoA -> 3 Hydroxyphenylheptanoyl CoA + AMP + Diphosphate in the cytosol. R 3 Hydroxyacid Acyl CoA Synthetase  Phenyl C70, encoded by k141_169_158.
- 3 Oxophenyloctanoyl CoA + H+ + NADPH <-> 3 Hydroxyphenyloctanoyl CoA + NADP+ in the cytosol. R  Hydroxyacyl CoANADP oxidoreductase, encoded by k141_254_68.
- 3 Hydroxyphenyloctanoyl CoA <-> H2O + Phenyl octa 2 enoyl CoA in the cytosol. 3 hydroxyacyl Coa dehydratase   3R  3 hydroxyphenyloctanoyl CoA, no gene assigned.
- 3 Hydroxyphenyloctanoyl CoA + H2O -> 3 Hydroxy 8 phenyloctanoic acid + CoA + H+ in the cytosol. R hydroxy phenyl acyl CoA thioesterase  Phenyl C80, encoded by k141_66_40.
- 3 Hydroxy 8 phenyloctanoic acid + ATP + CoA -> 3 Hydroxyphenyloctanoyl CoA + AMP + Diphosphate in the cytosol. R 3 Hydroxyacid Acyl CoA Synthetase  Phenyl C80, encoded by k141_169_158.
- 3 Oxophenylnonanoyl CoA + H+ + NADPH <-> 3 Hydroxyphenylnonanoyl CoA + NADP+ in the cytosol. R  Hydroxyacyl CoANADP oxidoreductase, encoded by k141_254_68.
- 3 Hydroxyphenylnonanoyl CoA <-> H2O + Phenyl nona 2 enoyl CoA in the cytosol. 3 hydroxyacyl Coa dehydratase   3R  3 hydroxyphenylnonanoyl CoA, no gene assigned.
- 3 Hydroxyphenylnonanoyl CoA + H2O -> 3 Hydroxy 9 phenylnonanoic acid + CoA + H+ in the cytosol. R hydroxy phenyl acyl CoA thioesterase  Phenyl C90, encoded by k141_66_40.
- 3 Hydroxy 9 phenylnonanoic acid + ATP + CoA -> 3 Hydroxyphenylnonanoyl CoA + AMP + Diphosphate in the cytosol. R 3 Hydroxyacid Acyl CoA Synthetase  Phenyl C90, encoded by k141_169_158.
- 3 Oxo 6 acetylthiohexanoyl CoA + H+ + NADPH <-> 3 Hydroxy 6 acetylthiohexanoyl CoA + NADP+ in the cytosol. R  Hydroxyacyl CoANADP oxidoreductase, encoded by k141_254_68.
- 3 Hydroxy 6 acetylthiohexanoyl CoA <-> 6 acetylthiohex 2 enoyl CoA + H2O in the cytosol. 3 hydroxyacyl Coa dehydratase   3R  3 hydroxy 6 acetylthiohexanoyl CoA, no gene assigned.
- 3 Hydroxy 6 acetylthiohexanoyl CoA + H2O -> 3 Hydroxy 6acetylthiohexanoic acid + CoA + H+ in the cytosol. R hydroxy acetylthio acyl CoA thioesterase  Acetylthio C60, encoded by k141_66_40.
- 3 Hydroxy 6acetylthiohexanoic acid + ATP + CoA -> 3 Hydroxy 6 acetylthiohexanoyl CoA + AMP + Diphosphate in the cytosol. R 3 Hydroxyacid Acyl CoA Synthetase  Acetylthio C60, encoded by k141_169_158.
- 3 Hydroxyhexadecanoic acid + ATP + CoA -> 3 Hydroxyhexadecanoyl CoA + AMP + Diphosphate in the cytosol. R 3 Hydroxyacid Acyl CoA Synthetase  C160, encoded by k141_169_158.
- 3 Hydroxyhexadecanoyl CoA + H2O -> 3 Hydroxyhexadecanoic acid + CoA + H+ in the cytosol. R hydroxy acyl CoA thioesterase  C160, encoded by k141_66_40.
- 3 Hydroxypentanoic acid + ATP + CoA -> 3 Hydroxpypentoyl CoA + AMP + Diphosphate in the cytosol. R 3 Hydroxyacid Acyl CoA Synthetase  C50, encoded by k141_169_158.
- 3 Hydroxpypentoyl CoA + H2O -> 3 Hydroxypentanoic acid + CoA + H+ in the cytosol. R hydroxy acyl CoA thioesterase  C50, encoded by k141_66_40.
- 3 Hydroxy 4 acetylthiobutanoic acid + ATP + CoA -> 3 Hydroxy 4 acetylthiobutanyl CoA + AMP + Diphosphate in the cytosol. R 3 Hydroxyacid Acyl CoA Synthetase  Acetylthio C40, encoded by k141_169_158.
- 3 Hydroxy 4 acetylthiobutanyl CoA + H2O -> 3 Hydroxy 4 acetylthiobutanoic acid + CoA + H+ in the cytosol. R hydroxy acetylthio acyl CoA thioesterase  Acetylthio C40, encoded by k141_66_40.

Genes: k141_169_158, k141_66_40, k141_254_68